One subsystem of AGORA2 Finegoldia magna ACS 171 V Col3, a genome-scale metabolic model of Finegoldia magna ACS 171 V Col3, version 2.01: 126 reactions and 107 genes.

1. Demand for ATP, Cytosolic
   ATP + H2O → ADP + H+ + phosphate  (cytosol)
   MetaNetX MNXR892

2. DNA replication
   → DNA replication  (cytosol)
   Genes: HMPREF9261_RS04835 and HMPREF9261_RS06265 and HMPREF9261_RS00950 and HMPREF9261_RS05615 and unknown gene and HMPREF9261_RS03885 and (HMPREF9261_RS04745 or HMPREF9261_RS05225 or HMPREF9261_RS06135 or HMPREF9261_RS04105 or HMPREF9261_RS00600) and HMPREF9261_RS06995 and HMPREF9261_RS07385 and unknown gene and HMPREF9261_RS07880 and HMPREF9261_RS03910 and (HMPREF9261_RS06825 or HMPREF9261_RS07000) and HMPREF9261_RS01020 and HMPREF9261_RS05610 and HMPREF9261_RS05665 and unknown gene and HMPREF9261_RS07455 and HMPREF9261_RS05855 and HMPREF9261_RS03880 and HMPREF9261_RS06505 and unknown gene and HMPREF9261_RS03905

3. Protein biosynthesis
   → Protein biosynthesis  (cytosol)
   Genes: HMPREF9261_RS02200 and HMPREF9261_RS08430 and HMPREF9261_RS05750 and HMPREF9261_RS07755 and HMPREF9261_RS04940 and HMPREF9261_RS02190 and HMPREF9261_RS05980 and HMPREF9261_RS06990 and HMPREF9261_RS07720 and HMPREF9261_RS02245 and unknown gene and HMPREF9261_RS02150 and HMPREF9261_RS06980 and HMPREF9261_RS06260 and HMPREF9261_RS04070 and HMPREF9261_RS02235 and HMPREF9261_RS04920 and HMPREF9261_RS02530 and HMPREF9261_RS07785 and HMPREF9261_RS02590 and HMPREF9261_RS06720 and HMPREF9261_RS02225 and HMPREF9261_RS06985 and HMPREF9261_RS01025 and HMPREF9261_RS06445 and HMPREF9261_RS04895 and HMPREF9261_RS00705 and HMPREF9261_RS02145 and HMPREF9261_RS04025 and HMPREF9261_RS02155 and HMPREF9261_RS04945 and HMPREF9261_RS08675 and HMPREF9261_RS05330 and HMPREF9261_RS02115 and HMPREF9261_RS02165 and HMPREF9261_RS02230 and HMPREF9261_RS02220 and HMPREF9261_RS06715 and HMPREF9261_RS02205 and HMPREF9261_RS05310 and unknown gene and HMPREF9261_RS02160 and HMPREF9261_RS07405 and HMPREF9261_RS06305 and HMPREF9261_RS06310 and HMPREF9261_RS02240 and HMPREF9261_RS05860 and HMPREF9261_RS02110 and HMPREF9261_RS02215 and HMPREF9261_RS02175 and HMPREF9261_RS06340 and HMPREF9261_RS06700 and HMPREF9261_RS02185 and HMPREF9261_RS02210 and HMPREF9261_RS06495 and HMPREF9261_RS02100 and HMPREF9261_RS03925 and HMPREF9261_RS07715 and HMPREF9261_RS07410 and HMPREF9261_RS06100 and HMPREF9261_RS02170 and HMPREF9261_RS02120 and HMPREF9261_RS06335 and HMPREF9261_RS05325 and HMPREF9261_RS00840 and HMPREF9261_RS01015 and HMPREF9261_RS07805 and HMPREF9261_RS03615 and HMPREF9261_RS02090 and HMPREF9261_RS07725 and HMPREF9261_RS07735 and HMPREF9261_RS05920 and HMPREF9261_RS02180 and HMPREF9261_RS02195 and HMPREF9261_RS08685 and HMPREF9261_RS04545 and HMPREF9261_RS04860

4. RNA transcription
   → RNA transcription  (cytosol)
   Genes: HMPREF9261_RS05945 and HMPREF9261_RS00905 and unknown genes and HMPREF9261_RS05670 and HMPREF9261_RS00910 and HMPREF9261_RS02105 and unknown gene and HMPREF9261_RS04845 and HMPREF9261_RS03930 and unknown gene and HMPREF9261_RS07790 and unknown gene

Boundary reactions, cytosol, leaves the system: 4-Hydroxy-benzyl alcohol; 5-deoxyribose; Sodium; KDO(2)-lipid IV(A) with laurate; teichuronic acid (GlcA + GalNac, 45 repeating unit); [ThiS protein].

Boundary reactions, cytosol, both ways: 4,5-dihydroxy-2,3-pentanedione; Produced biomass; Peptidoglycan polymer (n-1 subunits); Thiocarboxy-[ThiS protein].

Boundary reactions, extracellular space, both ways: meso-2,6-Diaminoheptanedioate; 2-Dehydro-3-deoxy-D-gluconate; 7-Aminoclonazepam; Acetate; Acetaldehyde; N-acetyl-D-glucosamine; L-alanine; L-alanyl-L-aspartate; L-alanyl-L-glutamine; L-alanyl-L-glutamate; L-alanylglycine; L-alanyl-L-histidine; L-alanyl-L-leucine; L-alanyl-L-threonine; 7-Amino Nitrozepam; Arbutin; L-arginine; L-asparagine; L-aspartate; Biotin; Butyrate; calcium(2+); Cadmium; L-cysteinylglycine; Chloramphenicol; Chloride; Carbon dioxide; Co2+; chromate; Cu2+; Clonazepam; Gemcitabine; 2,2-Difluorodeoxyuridine; Ethanol; Fe2+; Fe3+; Folate; Formate; D-Fructose; galactitol; D-Glucosamine; glycolaldehyde; D-glucose; L-glutamate; Glycine; Glycyl-L-asparagine; Glycyl-L-aspartate; Glycerol; Gly-Cys; Glycyl-L-glutamine; Glycyl-L-glutamate; Glycylleucine; Glycyl-L-methionine; Glycylphenylalanine; Glycylproline; Glycyl-L-tyrosine; proton; Water; Hg2+; L-histidine; Hypoxanthine; L-isoleucine; potassium; L-leucine; L-lysine; Maltose; D-Mannose; D-Methionine; L-methionine; L-methionyl-L-alanine; L-methionine-R-sulfoxide; L-Methionine Sulfoxide; magnesium; Mn2+; D-Mannitol; Menaquinone 8; Sodium; Nicotinate; Nitrosochloramphenicol; Ammonium; Nitrazepam, Benzalin, Neozepam; O2; octadecanoate (n-C18:0); Lead; p-Cresol; L-phenylalanine; Protoheme; hydrogenphosphate; (R)-Pantothenate; Propionate; L-proline; Putrescine; Pyridoxine; Ubiquinone-8; Riboflavin; Salicin; D-glucitol; L-serine; Siroheme; sulfate; Spermidine; Succinate; Sucrose; Thiamin; L-threonine; Trehalose; L-tryptophan; L-tyrosine; uracil; L-valine; Xanthine; Zinc.

Genes: HMPREF9261_RS04835, HMPREF9261_RS06265, HMPREF9261_RS00950, HMPREF9261_RS05615, HMPREF9261_RS03885, HMPREF9261_RS04745, HMPREF9261_RS05225, HMPREF9261_RS06135, HMPREF9261_RS04105, HMPREF9261_RS00600, HMPREF9261_RS06995, HMPREF9261_RS07385, HMPREF9261_RS07880, HMPREF9261_RS03910, HMPREF9261_RS06825, HMPREF9261_RS07000, HMPREF9261_RS01020, HMPREF9261_RS05610, HMPREF9261_RS05665, HMPREF9261_RS07455, HMPREF9261_RS05855, HMPREF9261_RS03880, HMPREF9261_RS06505, HMPREF9261_RS03905, HMPREF9261_RS02200, HMPREF9261_RS08430, HMPREF9261_RS05750, HMPREF9261_RS07755, HMPREF9261_RS04940, HMPREF9261_RS02190, HMPREF9261_RS05980, HMPREF9261_RS06990, HMPREF9261_RS07720, HMPREF9261_RS02245, HMPREF9261_RS02150, HMPREF9261_RS06980, HMPREF9261_RS06260, HMPREF9261_RS04070, HMPREF9261_RS02235, HMPREF9261_RS04920, HMPREF9261_RS02530, HMPREF9261_RS07785, HMPREF9261_RS02590, HMPREF9261_RS06720, HMPREF9261_RS02225, HMPREF9261_RS06985, HMPREF9261_RS01025, HMPREF9261_RS06445, HMPREF9261_RS04895, HMPREF9261_RS00705, HMPREF9261_RS02145, HMPREF9261_RS04025, HMPREF9261_RS02155, HMPREF9261_RS04945, HMPREF9261_RS08675, HMPREF9261_RS05330, HMPREF9261_RS02115, HMPREF9261_RS02165, HMPREF9261_RS02230, HMPREF9261_RS02220, HMPREF9261_RS06715, HMPREF9261_RS02205, HMPREF9261_RS05310, HMPREF9261_RS02160, HMPREF9261_RS07405, HMPREF9261_RS06305, HMPREF9261_RS06310, HMPREF9261_RS02240, HMPREF9261_RS05860, HMPREF9261_RS02110, HMPREF9261_RS02215, HMPREF9261_RS02175, HMPREF9261_RS06340, HMPREF9261_RS06700, HMPREF9261_RS02185, HMPREF9261_RS02210, HMPREF9261_RS06495, HMPREF9261_RS02100, HMPREF9261_RS03925, HMPREF9261_RS07715, HMPREF9261_RS07410, HMPREF9261_RS06100, HMPREF9261_RS02170, HMPREF9261_RS02120, HMPREF9261_RS06335, HMPREF9261_RS05325, HMPREF9261_RS00840, HMPREF9261_RS01015, HMPREF9261_RS07805, HMPREF9261_RS03615, HMPREF9261_RS02090, HMPREF9261_RS07725, HMPREF9261_RS07735, HMPREF9261_RS05920, HMPREF9261_RS02180, HMPREF9261_RS02195, HMPREF9261_RS08685, HMPREF9261_RS04545, HMPREF9261_RS04860, HMPREF9261_RS05945, HMPREF9261_RS00905, HMPREF9261_RS05670, HMPREF9261_RS00910, HMPREF9261_RS02105, HMPREF9261_RS04845, HMPREF9261_RS03930, HMPREF9261_RS07790

Subsystem: Exchange/demand reaction